Exchange and demand reactions in an organism or community that the file does not name
Subsystem of lane122s000515_shovill (franciscozorrilla/soil_auxo), a genome-scale metabolic model of an organism or community that the file does not name. It holds 176 reactions.

Boundary reactions, cytosol, leaves the system: Heme O C49H56FeN4O5; Lipoate (protein bound); Siroheme.

Boundary reactions, extracellular space, both ways: 2,5-diketo-D-gluconate; 2 Hydroxymethyl phenol; 2-Phosphoglycolate; 3 AMP; 3 CMP; 3-Methylbutanoic acid; 3 UMP; 4-Aminobutanoate; 4-Hydroxy-benzyl alcohol; 5-Dehydro-D-gluconate; 5-Methylcytosine; 5-Oxoproline; L-alanine-L-glutamate; Alpha L Arabinan; L Arabinitol; Acetate; Acetaldehyde; N-Acetyl-D-glucosamine; N-Acetyl-L-glutamate; R Acetoin; Beta-Alanine; Ala L asp L; Ala L glu L; D-Alanine; L-Alanine; D-Alanyl-D-alanine; N-Acetyl-D-glucosamine(anhydrous)N-Acetylmuramic acid; L-Arabinose; Arbutin; L-Arginine; L-Asparagine; Biotin; Butyrate (n-C4:0); Butanesulfonate; Benzoate; Calcium; Cellulose (n=6 repeating units); Cellobiose; Cys Gly; Choline; Choline sulfate; Citrate; Chloride; CO2; Co2+; Copper; Cu+; L-Cysteine; Cytidine; Deoxycytidine; 4,5-dihydroxy-2,3-pentanedione; Deoxyribose; Enterochelin; Ethanolamine; Ethanesulfonate; Ethanol; Fe2+; Iron (Fe3+); Ferrypyoverdine P putida KT2440 specific; Formate; D-Fructose; Fumarate; D-Galactarate; D Galactarate; D-Galacturonate; D-Glucosamine; D-Glucose; D Gluconate; D-Gluconate; D-Glucarate; D-Glucuronate; L-Glutamine; L-Glutamate; Gly asn L; Gly asp L; Glycine; Gly glu L; Gly pro L C7H12N2O3; Glycine betaine; Glycerol 3-phosphate; (R)-Glycerate; Glycerol; Glycolate; Oxidized glutathione; Reduced glutathione; Guanine; Hydrogen; Hydrogen peroxide; H2O; Hydrogen sulfide; H+; Hexanesulfonate; L-Histidine; Hydroquinone; Hypoxanthine; Isocitrate; L-Idonate; L-Isoleucine; Myo-Inositol; Isethionic acid; Potassium; L-Lactate; Lactose; L-Leucine; Lipoate; L-Lysine; Alpha Methyl D glucoside; D-Malate; L-Malate; Maltose; D-Mannose; 2(alpha-D-Mannosyl)-D-glycerate; Beta Methylglucoside; Methanol; Met L ala L C8H16N2O3S; D-Methionine; L-Methionine; L methionine R oxide; L Methionine S oxide; Magnesium; Manganese; D-Mannitol; Methanesulfonate; Ammonium; Nitrite; Nitrate; Nitric oxide; O2; L Ornithine; Oxalate; L-Phenylalanine; Phosphate; (R)-Pantothenate; Propionate (n-C3:0); 1-Propanol; L-Proline; L-Prolinylglycine; Putrescine; Pyoverdine P putida specific; Pyruvate; Raffinose; D-Ribose; Riboflavin C17H20N4O6; Sulfur; Salicin; D-Sorbitol; D-Serine; L-Serine; Sulfite; Sulfate.

Boundary reactions, extracellular space, both ways: Spermidine; Succinate; Sucrose; Sulfoacetate; L-tartrate; Taurine; Thiamin; L-Threonine; Thymidine; Trehalose; L-Tryptophan; Thiosulfate; L-Tyrosine; Undecaprenyl phosphate; Uracil; Urate; Uridine; L-Valine; Xanthine; D-Xylose; Xylan (4 backbone units, 1 glcur side chain); Xylan (8 backbone units, 2 glcur side chain); Zinc.